Organism: Escherichia coli (strain ATCC 8739 / DSM 1576 / Crooks)
Category: Metabolite Pathway / Metabolic
Propagated by homology from PW001042

Description:
Phospholipids are membrane components in E. coli. The major phospholipids of E. coli are phosphatidylethanolamine, phosphatidylglycerol, and cardiolipin. All phospholipids contain sn-glycerol-3-phosphate esterified with fatty acids at the sn-1 and sn-2 positions. The reaction starts from a glycerone phosphate (dihydroxyacetone phosphate) produced in glycolysis. The glycerone phosphate is transformed into an sn-glycerol 3-phosphate (glycerol 3 phosphate) by NADPH-driven glycerol-3-phosphate dehydrogenase. sn-Glycerol 3-phosphate is transformed to a 1-acyl-sn-glycerol 3-phosphate (lysophosphatidic acid). This can be achieved by an sn-glycerol-3-phosphate acyltransferase that interacts either with a long-chain acyl-CoA or with an acyl-[acp]. The 1-acyl-sn-glycerol 3-phosphate is transformed into a 1,2-diacyl-sn-glycerol 3-phosphate (phosphatidic acid) through a 1-acylglycerol-3-phosphate O-acyltransferase. This compound is then converted into a CPD-diacylglycerol through a CTP phosphatidate cytididyltransferase. CPD-diacylglycerol can be transformed either into an L-1-phosphatidylserine or an L-1-phosphatidylglycerol-phosphate through a phosphatidylserine synthase or a phosphatidylglycerophosphate synthase, respectively. The L-1-phosphatidylserine transforms into L-1-phosphatidylethanolamine through a phosphatidylserine decarboxylase. On the other hand, L-1-phosphatidylglycerol-phosphate gets transformed into an L-1-phosphatidyl-glycerol through a phosphatidylglycerophosphatase. These 2 products combine to produce a cardiolipin and an ethanolamine. The L-1 phosphatidyl-glycerol can also interact with cardiolipin synthase resulting in a glycerol and a cardiolipin.

References:
PMID 8041620, PMID 9278503, PMID 16738553, PMID 10074094, PMID 6251087, PMID 6997313, PMID 1557036, PMID 2995358, PMID 2002065, PMID 9205837, PMID 3042771, PMID 7610040, PMID 3003065, PMID 8195097, PMID 9097040, PMID 2846511, PMID 8940025

Pathway: Phospholipid Biosynthesis CL(14:0/16:1(9Z)/18:1(9Z)/14:0) (SMP0592824, PW630061)